One subsystem of AGORA2 Kingella denitrificans isolate GC77, a genome-scale metabolic model of Kingella denitrificans isolate GC77, version 2.01: 21 reactions and 16 genes.
Reactions are grouped by the subsystem they have in other AGORA2 strains.

1. glucosamine-1-phosphate N-acetyltransferase, EC 2.3.1.157
   Acetyl-CoA + D-Glucosamine 1-phosphate -> N-Acetyl-D-glucosamine 1-phosphate + CoA + H+  (cytoplasm)
   Genes: CJZ77_RS09880 and CJZ77_RS09880
   MetaNetX MNXR2417

2. glutamine synthetase (uaaAgld), EC 6.3.1.2
   ATP + Ammonium + Undecaprenyl-diphospho-N-acetylmuramoyl-(N-acetylglucosamine)-L-alanyl-D-glutamyl-L-lysyl-D-alanyl-D-alanine -> ADP + H+ + phosphate + Undecaprenyl-diphospho-N-acetylmuramoyl-(N-acetylglucosamine)-L-alanyl-D-glutaminyl-L-lysyl-D-alanyl-D-alanine  (cytoplasm)
   Genes: CJZ77_RS03200
   MetaNetX MNXR83019

3. Hexadecanoyl(palmitoyl)-glycerol-3-phosphate O-acyltransferase
   Glycerol 3-phosphate + fa6coa,Iso-C16:0 CoA Isohexadecanoyl-CoA <-> 1-hexadecanoyl-sn-glycerol 3-phosphate + CoA  (cytoplasm)
   Genes: CJZ77_RS04880 and CJZ77_RS04245
   MetaNetX MNXR80496

4. phosphoglucosamine mutase, EC 5.4.2.10
   D-Glucosamine 1-phosphate <-> D-Glucosamine 6-phosphate  (cytoplasm)
   Genes: CJZ77_RS07745 or CJZ77_RS01065
   MetaNetX MNXR4183

5. Stearoyl-glycerol-3-phosphate O-acyltransferase
   Glycerol 3-phosphate + Stearoyl-CoA (n-C18:0CoA) -> 1-octadecanoyl-sn-glycerol 3-phosphate + CoA  (cytoplasm)
   Genes: CJZ77_RS04880 and CJZ77_RS04245
   MetaNetX MNXR92341

6. Tetradecanoyl-CoA(myristoyl)-glycerol-3-phosphate O-acyltransferase
   Glycerol 3-phosphate + Tetradecanoyl-CoA (n-C14:0CoA) <-> 1-tetradecanoyl-sn-glycerol 3-phosphate + CoA  (cytoplasm)
   Genes: CJZ77_RS04880 and CJZ77_RS04245
   MetaNetX MNXR28660

7. DTDP-4-Dehydrorhamnose 3, 5-Epimerase, EC 5.1.3.13
   dTDP-4-dehydro-6-deoxy-alpha-D-glucose(2-) -> dTDP-4-dehydro-6-deoxy-L-mannose(2-)  (cytoplasm)
   Genes: CJZ77_RS01605
   MetaNetX MNXR74752

8. UDP-N-acetylenolpyruvoylglucosamine reductase, EC 1.1.1.158
   H+ + NADPH + UDP-N-acetyl-3-O-(1-carboxyvinyl)-D-glucosamine -> NADP+ + UDP-N-acetylmuramate  (cytoplasm)
   Genes: CJZ77_RS05585
   MetaNetX MNXR55988

9. UDP-N-acetylmuramoyl-L-alanine synthetase, EC 6.3.2.8
   L-alanine + ATP + UDP-N-acetylmuramate -> ADP + H+ + phosphate + UDP-N-acetylmuramoyl-L-alanine  (cytoplasm)
   Genes: CJZ77_RS07500
   MetaNetX MNXR55986

10. UDP-N-acetylmuramoyl-L-alanyl-D-glutamate synthetase, EC 6.3.2.9
   ATP + D-Glutamate + UDP-N-acetylmuramoyl-L-alanine -> ADP + H+ + phosphate + UDP-N-acetylmuramoyl-L-alanyl-D-glutamate  (cytoplasm)
   Genes: CJZ77_RS03680
   MetaNetX MNXR5205

11. UDP-N-acetylmuramoyl-L-alanyl-D-glutamyl-meso-2,6-diaminopimelate synthetase, EC 6.3.2.13
   meso-2,6-Diaminoheptanedioate + ATP + UDP-N-acetylmuramoyl-L-alanyl-D-glutamate -> ADP + H+ + phosphate + UDP-N-acetylmuramoyl-L-alanyl-D-gamma-glutamyl-meso-2,6-diaminopimelate  (cytoplasm)
   Genes: CJZ77_RS03655
   MetaNetX MNXR5186

12. UDP-N-acetylmuramoyl-L-alanyl-D-glutamyl-meso-2,6-diaminopimeloyl-D-alanyl-D-alanine synthetase, EC 6.3.2.15
   D-Alanyl-D-alanine + ATP + UDP-N-acetylmuramoyl-L-alanyl-D-gamma-glutamyl-meso-2,6-diaminopimelate -> ADP + H+ + phosphate + UDP-N-acetylmuramoyl-L-alanyl-D-glutamyl-meso-2,6-diaminopimeloyl-D-alanyl-D-alanine  (cytoplasm)
   MetaNetX MNXR5251

13. phospho-N-acetylmuramoyl-pentapeptide-transferase (meso-2,6-diaminopimelate), EC 2.7.8.13
   Undecaprenyl phosphate + UDP-N-acetylmuramoyl-L-alanyl-D-glutamyl-meso-2,6-diaminopimeloyl-D-alanyl-D-alanine -> Undecaprenyl-diphospho-N-acetylmuramoyl-L-alanyl-D-glutamyl-meso-2,6-diaminopimeloyl-D-alanyl-D-alanine + UMP  (cytoplasm)
   Genes: CJZ77_RS03670
   MetaNetX MNXR4101

14. UDP-N-acetylglucosamine-N-acetylmuramyl-(pentapeptide)pyrophosphoryl-undecaprenol N-acetylglucosamine transferase, EC 2.4.1.227
   UDP-N-acetyl-alpha-D-glucosamine(2-) + Undecaprenyl-diphospho-N-acetylmuramoyl-L-alanyl-D-glutamyl-meso-2,6-diaminopimeloyl-D-alanyl-D-alanine -> H+ + Undecaprenyl-diphospho-N-acetylmuramoyl-(N-acetylglucosamine)-L-ala-D-glu-meso-2,6-diaminopimeloyl-D-ala-D-ala + UDP  (cytoplasm)
   Genes: CJZ77_RS03690
   MetaNetX MNXR55985

15. glutamine synthetase (uaagmda), EC 6.3.1.2
   ATP + Ammonium + Undecaprenyl-diphospho-N-acetylmuramoyl-(N-acetylglucosamine)-L-ala-D-glu-meso-2,6-diaminopimeloyl-D-ala-D-ala -> ADP + H+ + phosphate + Undecaprenyl-diphospho-N-acetylmuramoyl-(N-acetylglucosamine)-L-alanyl-D-glutaminyl-meso-2,6-diaminopimeloyl-D-alanyl-D-alanine  (cytoplasm)
   Genes: CJZ77_RS03200
   MetaNetX MNXR83021

16. Peptidoglycan subunit synthesis
   Peptidoglycan polymer (n-1 subunits) + H+ + Undecaprenyl-diphospho-N-acetylmuramoyl-(N-acetylglucosamine)-L-ala-D-glu-meso-2,6-diaminopimeloyl-D-ala-D-ala -> Peptidoglycan polymer (n subunits) + CO2 + Undecaprenyl diphosphate  (cytoplasm)
   Genes: CJZ77_RS04015
   MetaNetX MNXR67415

17. undecaprenyl-diphosphatase, EC 3.6.1.27
   H2O + Undecaprenyl diphosphate -> H+ + phosphate + Undecaprenyl phosphate  (cytoplasm)
   Genes: CJZ77_RS07360
   MetaNetX MNXR55989

18. phospho-N-acetylmuramoyl-pentapeptide-transferase (gamma-glutamate), EC 2.7.8.13
   UDP-N-acetylmuramoyl-L-alanyl-gamma-D-glutamyl-L-lysyl-D-alanyl-D-alanine + Undecaprenyl phosphate -> Undecaprenyl-diphospho-N-acetylmuramoyl-L-alanyl-gamma-D-glutamyl-L-lysyl-D-alanyl-D-alanine + UMP  (cytoplasm)
   Genes: CJZ77_RS03670
   MetaNetX MNXR55822

19. UDP-N-acetylglucosamine-N-acetylmuramyl-(pentapeptide)pyrophosphoryl-undecaprenol N-acetylglucosamine transferase, EC 2.4.1.227
   Undecaprenyl-diphospho-N-acetylmuramoyl-L-alanyl-gamma-D-glutamyl-L-lysyl-D-alanyl-D-alanine + UDP-N-acetyl-alpha-D-glucosamine(2-) -> H+ + Undecaprenyl-diphospho-N-acetylmuramoyl-(N-acetylglucosamine)-L-alanyl-gamma-D-glutamyl-L-lysyl-D-alanyl-D-alanine + UDP  (cytoplasm)
   Genes: CJZ77_RS03690
   MetaNetX MNXR55984

20. glutamine synthetase (uaaGgla), EC 6.3.1.2
   ATP + Ammonium + Undecaprenyl-diphospho-N-acetylmuramoyl-(N-acetylglucosamine)-L-alanyl-gamma-D-glutamyl-L-lysyl-D-alanyl-D-alanine -> ADP + H+ + phosphate + Undecaprenyl-diphospho-N-acetylmuramoyl-(N-acetylglucosamine)-L-alanyl-D-isoglutaminyl-L-lysyl-D-alanyl-D-alanine  (cytoplasm)
   Genes: CJZ77_RS03200
   MetaNetX MNXR83020

21. Undecaprenyl diphosphate synthase, EC 2.5.1.31
   Farnesyl diphosphate + 8 Isopentenyl diphosphate -> 8 Diphosphate + Undecaprenyl diphosphate  (cytoplasm)
   Genes: CJZ77_RS04610
   MetaNetX MNXR55990

Genes: CJZ77_RS09880, CJZ77_RS03200, CJZ77_RS04880, CJZ77_RS04245, CJZ77_RS03670, CJZ77_RS04015, CJZ77_RS07745, CJZ77_RS01065, CJZ77_RS01605, CJZ77_RS03655, CJZ77_RS03690, CJZ77_RS03680, CJZ77_RS07500, CJZ77_RS05585, CJZ77_RS07360, CJZ77_RS04610

Subsystem: Cell wall biosynthesis